# Pantothenate and CoA biosynthesis - Streptococcus agalactiae 09mas018883
KEGG pathway sagm00770
Organism: Streptococcus agalactiae 09mas018883 (Prokaryotes > Bacteria > Bacilli > Streptococcus)
Derived from the reference map by orthology, which does not show that the pathway is active here.
Class: Metabolism > Metabolism of cofactors and vitamins

Coenzyme A biosynthesis, pantothenate => CoA (module M00120, complete in this genome)
Step 1: Pantothenate => D-4'-Phosphopantothenate. ATP + Pantothenate <=> ADP + D-4'-Phosphopantothenate (R03018, EC 2.7.1.33). Catalysed by type I pantothenate kinase: BSA_10110.
Step 2: D-4'-Phosphopantothenate => (R)-4'-Phosphopantothenoyl-L-cysteine. CTP + D-4'-Phosphopantothenate + L-Cysteine <=> CMP + Diphosphate + (R)-4'-Phosphopantothenoyl-L-cysteine (R04231, EC 6.3.2.5). Catalysed by phosphopantothenate---cysteine ligase (CTP): BSA_11360.
Step 3: (R)-4'-Phosphopantothenoyl-L-cysteine => Pantetheine 4'-phosphate. (R)-4'-Phosphopantothenoyl-L-cysteine <=> Pantetheine 4'-phosphate + CO2 (R03269, EC 4.1.1.36). Catalysed by phosphopantothenoylcysteine decarboxylase: BSA_11370.
Step 4: Pantetheine 4'-phosphate <=> Dephospho-CoA. ATP + Pantetheine 4'-phosphate <=> Diphosphate + Dephospho-CoA (R03035, EC 2.7.7.3). Catalysed by pantetheine-phosphate adenylyltransferase: BSA_5440.
Step 5: Dephospho-CoA => CoA. ATP + Dephospho-CoA <=> ADP + CoA (R00130, EC 2.7.1.24). Catalysed by dephospho-CoA kinase: BSA_15660.

Further reactions
  2-Dehydropantoate <=> (R)-Pantoate. (R)-Pantoate + NADP+ <=> 2-Dehydropantoate + NADPH + H+ (R02472, EC 1.1.1.169). Catalysed by 2-dehydropantoate 2-reductase: BSA_14300.
  L-Valine <=> 3-Methyl-2-oxobutanoic acid. L-Valine + 2-Oxoglutarate <=> 3-Methyl-2-oxobutanoic acid + L-Glutamate (R01214, EC 2.6.1.42). Catalysed by branched-chain amino acid aminotransferase: BSA_12300.
  CoA + Apo-[acyl-carrier protein] => Acyl-carrier protein + Adenosine 3',5'-bisphosphate. CoA + Apo-[acyl-carrier protein] <=> Adenosine 3',5'-bisphosphate + Acyl-carrier protein (R01625, EC 2.7.8.7). Catalysed by holo-[acyl-carrier protein] synthase: BSA_17430.
  Pyruvate => (S)-2-Acetolactate. (S)-2-Acetolactate + CO2 <=> 2 Pyruvate (R00226, EC 2.2.1.6). Catalysed by acetolactate synthase I/II/III large subunit: BSA_12710.
  Pantetheine => Pantetheine 4'-phosphate. ATP + Pantetheine <=> ADP + Pantetheine 4'-phosphate (R02971, EC 2.7.1.33). Catalysed by type I pantothenate kinase: BSA_10110.
  N-((R)-Pantothenoyl)-L-cysteine => (R)-4'-Phosphopantothenoyl-L-cysteine. ATP + N-((R)-Pantothenoyl)-L-cysteine <=> ADP + (R)-4'-Phosphopantothenoyl-L-cysteine (R04391, EC 2.7.1.33). Catalysed by type I pantothenate kinase: BSA_10110.

Compounds on the reference map, across all species
CoA; Pyruvate; L-Aspartate; Adenosine 3',5'-bisphosphate; L-Cysteine; beta-Alanine; Uracil; 3-Methyl-2-oxobutanoic acid; L-Valine; Acyl-carrier protein; 5,6-Dihydrouracil; (R)-Pantoate; Spermine; Pantetheine; Pantothenate; Dephospho-CoA; 2-Dehydropantoate; (R)-4-Dehydropantoate; (R)-3,3-Dimethylmalate; Pantetheine 4'-phosphate; 3-Ureidopropionate; D-4'-Phosphopantothenate; Apo-[acyl-carrier protein]; N-((R)-Pantothenoyl)-L-cysteine; (R)-2,3-Dihydroxy-3-methylbutanoate; (R)-4'-Phosphopantothenoyl-L-cysteine; 3-Aminopropanal; Pantothenol; (S)-2-Acetolactate; (R)-4-Phosphopantoate

Modules complete in this genome
  Coenzyme A biosynthesis, pantothenate => CoA (M00120)

Related pathways
  Glycolysis / Gluconeogenesis; Pyrimidine metabolism; Alanine, aspartate and glutamate metabolism; Cysteine and methionine metabolism; Arginine and proline metabolism; Propanoate metabolism
